One subsystem of Lactobacillus paracasei subsp. paracasei Lpp49 (Tjmoutinho/Lactobacillus), a genome-scale metabolic model of Lacticaseibacillus paracasei subsp. paracasei Lpp49: 4 reactions and 4 genes.
The model file names no subsystems; reactions are grouped by the subsystem or pathway that their identifiers have in BiGG, VMH, KEGG or MetaCyc, so a group may be only a fragment of its pathway.

reaction | equation | compartment | EC | gene rule | PMID
beta-D-Galactosyl-1,4-beta-D-glucosylceramide galactohydrolase | H2O + LacCer ⇌ Galactose + Glucocerebroside | cytosol | 3.2.1.23 | 1256213_._3_._peg_._1482 | -
beta-D-Galactosyl-1,4-beta-D-glucosylceramide galactohydrolase | H2O + LacCer ⇌ beta D-Galactose + Glucocerebroside | cytosol | 3.2.1.23 | 1256213_._3_._peg_._1482 | -
Sphingomyelin cholinephosphohydrolase | H2O + Sphingomyelin ⇌ H+ + Ceramide + Phosphocholine | cytosol | 3.1.4.12 | 1256213_._3_._peg_._1709 | -
Acylneuraminyl hydrolase | Neu5Ac + Cerebroside ⇌ H2O + GM4 | cytosol | 3.2.1.18 | 1256213_._3_._peg_._2051 or 1256213_._3_._peg_._672 | -

Subsystem: Sphingolipid metabolism